33010.11 (emmamglass/PATHGENN): Lysine degradation
Organism: Cutibacterium avidum
3 reactions and 3 genes.
The model file names no subsystems; reactions are grouped by the subsystem or pathway that their identifiers have in BiGG, VMH, KEGG or MetaCyc, so a group may be only a fragment of its pathway.
Gene identifiers with a prefix, such as prl:BCB70_06960, appear to be sequence matches in KEGG and can belong to other species.

1. 2,5-Diaminohexanoate:NAD+ oxidoreductase (deaminating) (rxn03204_c), EC 1.4.1.12
   2,5-Diaminohexanoate + H2O + NAD ⇌ 2-Amino-5-oxohexanoate + NADH + NH3 + H+  (cytosol)
   Genes: prl:BCB70_06960

2. 2,5-Diaminohexanoate:NADP+ oxidoreductase (deaminating) (rxn03205_c), EC 1.4.1.12
   H2O + NADP + 2,5-Diaminohexanoate ⇌ NADPH + NH3 + H+ + 2-Amino-5-oxohexanoate  (cytosol)
   Genes: prl:BCB70_06960

3. glutarate-semialdehyde:NAD+ oxidoreductase (rxn01729_c), EC 1.2.1.20
   5-Oxopentanoate + H2O + NAD ⇌ Glutarate + NADH + 2 H+  (cytosol)
   Genes: pra:PALO_10180 or gta:BCM27_13730